Organism: Rattus norvegicus
Category: Metabolite Pathway / Metabolic
Propagated by homology from SMP0020399

Summary
A triglyceride (TG, triacylglycerol, TAG, or triacylglyceride) is an ester derived from glycerol and three fatty acids. Triglycerides are the main constituents of body fat in humans and other animals, as well as vegetable fat. They are also present in the blood to enable the bidirectional transference of adipose fat and blood glucose from the liver, and are a major component of human skin oils. (Wikipedia) De novo biosynthesis of triglycerides is also known as the phosphatidic acid pathway, and it is mainly associated with the liver and adipose tissue. All membrane-localized enzymes are coloured dark green in the image. First, dihydroxyacetone phosphate (or glycerone phosphate) from glycolysis is used by the cytosolic enzyme glycerol-3-phosphate dehydrogenase [NAD(+)] to synthesize sn-glycerol 3-phosphate. Second, the mitochondrial outer membrane enzyme glycerol-3-phosphate acyltransferase esterifies an acyl-group to the sn-1 position of sn-glycerol 3-phosphate to form 1-acyl-sn-glycerol 3-phosphate (lysophosphatidic acid or LPA). The next three steps are localized to the endoplasmic reticulum membrane. The enzyme 1-acyl-sn-glycerol-3-phosphate acyltransferase converts LPA into phosphatidic acid (1,2-diacyl-sn-glycerol 3-phosphate) by esterifying an acyl-group to the sn-2 position of the glycerol backbone. Next, magnesium-dependent phosphatidate phosphatase catalyzes the conversion of phosphatidic acid into diacylglycerol. Last, the enzyme diacylglycerol O-acyltransferase synthesizes triacylglycerol from diacylglycerol and a fatty acyl-CoA.

Reactions among these elements
1. Dihydroxyacetone phosphate + NADH => Glycerol 3-phosphate + NAD; catalyst: Glycerol-3-phosphate dehydrogenase [NAD(+)], cytoplasmic
2. Tetracosanoyl-CoA   + Glycerol 3-phosphate => Coenzyme A + LysoPA(24:0/0:0); catalyst: Glycerol-3-phosphate acyltransferase (Gpat2)
3. LysoPA(24:0/0:0) + Linoleoyl-CoA => Coenzyme A + PA(24:0/18:2(9Z,12Z)); catalyst: 1-Acyl-sn-glycerol-3-phosphate acyltransferase
4. PA(24:0/18:2(9Z,12Z)) + Water => DG(24:0/18:2(9Z,12Z)/0:0) + Phosphate; catalyst: Phosphatidate phosphatase
5. DG(24:0/18:2(9Z,12Z)/0:0) + Docosadienoyl-CoA => TG(24:0/18:2(9Z,12Z)/22:2(13Z,16Z)) + Coenzyme A; catalyst: Diacylglycerol O-acyltransferase

Proteins
Glycerol-3-phosphate dehydrogenase [NAD(+)], cytoplasmic (Gpd1, Q5I0F4)

Metabolites
Coenzyme A; DG(24:0/18:2(9Z,12Z)/0:0); Dihydroxyacetone phosphate; Docosadienoyl-CoA; Glycerol 3-phosphate; Hydrogen Ion; Linoleoyl-CoA; LysoPA(24:0/0:0); NAD; NADH; PA(24:0/18:2(9Z,12Z)); Phosphate; Tetracosanoyl-CoA  ; TG(24:0/18:2(9Z,12Z)/22:2(13Z,16Z)); Water

References
PMID 15057822, PMID 22673903

Pathway: De Novo Triacylglycerol Biosynthesis TG(24:0/18:2(9Z,12Z)/22:2(13Z,16Z)) (SMP0170215)